Pathway: Sulfur relay system - Bdellovibrio sp. ZAP7
KEGG pathway bdz04122
Organism: Bdellovibrio sp. ZAP7 (Prokaryotes > Bacteria > Bdellovibrionota > Bdellovibrio)
The steps and any description are KEGG's general ones. This genome's genes are matched to them by orthology.
Class: Genetic Information Processing > Folding, sorting and degradation

[Interactions and regulation (reference wiring, genes placed by orthology)]
- DOM22_10660 [iscS]/DOM22_14415 [iscS] activates DOM22_12525 [TST].
- DOM22_04180 [moaD] binds DOM22_12315 [moeB].
- DOM22_10660 [iscS]/DOM22_14415 [iscS] activates DOM22_12315 [moeB].

[Genes]
- DOM22_10660: cysteine desulfurase [K04487; EC 2.8.1.7]
- DOM22_14415: cysteine desulfurase [K04487; EC 2.8.1.7]
- DOM22_12525: ABC transporter ATP-binding protein [K01011; EC 2.8.1.1, 2.8.1.2]
- DOM22_10655: tRNA 2-thiouridine(34) synthase MnmA [K00566; EC 2.8.1.13]
- DOM22_04180: hypothetical protein [K03636]
- DOM22_12315: hypothetical protein [K21029; EC 2.7.7.80]
